AGORA2 Lactobacillus murinus ASF361: Methionine and cysteine metabolism
Organism: Lactobacillus murinus ASF361
13 reactions and 12 genes.
Reactions are grouped by the subsystem they have in other AGORA2 strains.

- O-Acetyl-L-serine + Reduced thioredoxin + thiosulfate(2-) ⇌ Acetate + L-cysteine + H+ + Sulfite + Oxidized thioredoxin in the cytoplasm. cysteine synthase (Thiosulfate) (EC 2.5.1.47), encoded by C822_RS05560 or C822_RS05635.
- L-cysteine + H2O → Hydrogen sulfide + Ammonium + Pyruvate in the cytoplasm. Cysteine Desulfhydrase (EC 4.4.1.1), encoded by C822_RS09330.
- O-Acetyl-L-serine + Hydrogen sulfide → Acetate + L-cysteine + H+ in the cytoplasm. cysteine synthase (EC 2.5.1.47), encoded by C822_RS05635 or C822_RS05560.
- L-Methionine Sulfoxide + Reduced thioredoxin ⇌ H2O + L-methionine + Oxidized thioredoxin in the cytoplasm. L-methionine-S-oxide reductase, reversible (EC 1.8.4.13, 1.8.4.14), encoded by C822_RS03820.
- ATP + H2O + L-methionine → S-Adenosyl-L-methionine + phosphate + Diphosphate in the cytoplasm. Methionine Adenosyltransferase (EC 2.5.1.6), encoded by C822_RS03430.
- S-Adenosyl-L-methionine + L-homocysteine → S-Adenosyl-L-homocysteine + H+ + L-methionine in the cytoplasm. homocysteine S-methyltransferase (EC 2.1.1.10), encoded by C822_RS09485.
- S-Adenosyl-L-homocysteine + H2O ⇌ Adenine + S-Ribosyl-L-homocysteine in the cytoplasm. S-adenosylhomocysteine nucleosidase reversible (EC 3.2.2.9), encoded by C822_RS04165 and C822_RS04165.
- S-Ribosyl-L-homocysteine → 4,5-dihydroxy-2,3-pentanedione + L-homocysteine in the cytoplasm. S-ribosylhomocysteine cleavage enzyme (EC 4.4.1.21), encoded by C822_RS02950.
- L-homocysteine + L-serine → L-cystathionine + H2O in the cytoplasm. Cystathionine Beta-Synthase (EC 4.2.1.22), encoded by C822_RS09335.
- L-cystathionine + H2O → 2-Oxobutanoate + L-cysteine + Ammonium in the cytoplasm. Cystathionine G-Lyase (EC 4.4.1.1), encoded by C822_RS09330.
- L-homocysteine + S-Methyl-L-methionine → H+ + 2 L-methionine in the cytoplasm. Homocysteine Methyltransferase (EC 2.1.1.10), encoded by C822_RS09485.
- L-homoserine + Succinyl-CoA → CoA + O-Succinyl-L-homoserine in the cytoplasm. homoserine O-succinyltransferase (EC 2.3.1.46), encoded by C822_RS05565.
- L-serine → Ammonium + Pyruvate in the cytoplasm. L-Serine Ammonia-Lyase Ec:4.3.1.17, encoded by C822_RS02945 and C822_RS02940.

Genes: C822_RS04165, C822_RS09330, C822_RS05635, C822_RS05560, C822_RS09335, C822_RS09485, C822_RS05565, C822_RS03430, C822_RS03820, C822_RS02950, C822_RS02945, C822_RS02940